Butanoate metabolism in Bacteroides sp.
Subsystem of Bacteroides sp. 1_1_14 (cgj-tang/MAMBO_MCMC_run), a genome-scale metabolic model of Bacteroides sp.. It holds 3 reactions and 5 genes.
The model file names no subsystems; reactions are grouped by the subsystem or pathway that their identifiers have in BiGG, VMH, KEGG or MetaCyc, so a group may be only a fragment of its pathway.

- (R)-Acetoin + CoA + NAD+ <-> acetaldehyde + Acetyl-CoA + H+ + NADH in the cytosol. acetoin dehydrogenase complex (EC 2.3.1.190), encoded by 0000000.0.peg.931 [g50] and 0000000.0.peg.933 [g51] and 0000000.0.peg.934 [g52].
- ATP + butyrate <-> ADP + Butanoyl phosphate in the cytosol. Butyrate kinase, reversible (EC 2.7.2.7), encoded by 0000000.0.peg.4710 [g175].
- Butanoyl-CoA + phosphate <-> Butanoyl phosphate + CoA in the cytosol. Phosphate butyryltransferase (EC 2.3.1.19), encoded by 0000000.0.peg.4711 [g573].